# Microbial metabolism in diverse environments - Aeromonas salmonicida O23A (part 2 of 2)
KEGG pathway aeo01120
Organism: Aeromonas salmonicida O23A (Prokaryotes > Bacteria > other Gammaproteobacteria > Aeromonas)
Genes are placed on KEGG's reference pathway by orthology. The organism may not use every step.

## Further reactions
  Pyruvate <=> Acetyl-CoA. Pyruvate + CoA + NAD+ <=> Acetyl-CoA + CO2 + NADH + H+ (R00209, EC 1.2.1.104). Catalysed by pyruvate dehydrogenase E1 component: O23A_p3213; dihydrolipoyl dehydrogenase: O23A_p3211; pyruvate dehydrogenase E2 component (dihydrolipoyllysine-residue acetyltransferase): O23A_p3212.
  Pyruvate <=> Acetyl-CoA. Acetyl-CoA + Formate <=> CoA + Pyruvate (R00212, EC 2.3.1.54). Catalysed by formate C-acetyltransferase: O23A_p1636.
  Succinate semialdehyde <=> Succinate. Succinate semialdehyde + NAD+ + H2O <=> Succinate + NADH + H+ (R00713, EC 1.2.1.16). Catalysed by succinate-semialdehyde dehydrogenase / glutarate-semialdehyde dehydrogenase: O23A_p2286.
  Succinate semialdehyde <=> Succinate. Succinate semialdehyde + NADP+ + H2O <=> Succinate + NADPH + H+ (R00714, EC 1.2.1.16, 1.2.1.79). Catalysed by succinate-semialdehyde dehydrogenase / glutarate-semialdehyde dehydrogenase: O23A_p2286.
  L-Glutamate <=> L-Glutamine. 2 L-Glutamate + NADP+ <=> L-Glutamine + 2-Oxoglutarate + NADPH + H+ (R00114, EC 1.4.1.13). Catalysed by glutamate synthase (NADPH) large chain: O23A_p0893; glutamate synthase (NADPH) small chain: O23A_p0892.
  L-Glutamate <=> 2-Oxoglutarate. L-Glutamate + NAD+ + H2O <=> 2-Oxoglutarate + Ammonia + NADH + H+ (R00243, EC 1.4.1.2). Catalysed by glutamate dehydrogenase: O23A_p1387.
  2-Oxoglutarate <=> Succinyl-CoA. 2-Oxoglutarate + CoA + NAD+ <=> Succinyl-CoA + CO2 + NADH + H+ (R08549, EC 1.2.1.105). Catalysed by 2-oxoglutarate dehydrogenase E1 component: O23A_p1642; dihydrolipoyl dehydrogenase: O23A_p3211; 2-oxoglutarate dehydrogenase E2 component (dihydrolipoamide succinyltransferase): O23A_p1641.
  L-Glutamate <=> 4-Aminobutanoate. L-Glutamate <=> 4-Aminobutanoate + CO2 (R00261, EC 4.1.1.15). Catalysed by glutamate decarboxylase: O23A_p4543.
  4-Aminobutanoate <=> Succinate semialdehyde. 4-Aminobutanoate + 2-Oxoglutarate <=> Succinate semialdehyde + L-Glutamate (R01648, EC 2.6.1.19). Catalysed by 4-aminobutyrate aminotransferase / (S)-3-amino-2-methylpropionate transaminase / 5-aminovalerate transaminase: O23A_p2287.
  L-Glutamate <=> L-Glutamyl-tRNA(Glu). tRNA(Glu) + L-Glutamate + ATP <=> L-Glutamyl-tRNA(Glu) + Diphosphate + AMP (R05578, EC 6.1.1.17). Catalysed by glutamyl-tRNA synthetase: O23A_p0037.
  L-Glutamyl-tRNA(Glu) <=> (S)-4-Amino-5-oxopentanoate. L-Glutamyl-tRNA(Glu) + NADPH + H+ <=> (S)-4-Amino-5-oxopentanoate + tRNA(Glu) + NADP+ (R04109, EC 1.2.1.70). Catalysed by glutamyl-tRNA reductase: O23A_p0331.
  (S)-4-Amino-5-oxopentanoate <=> 5-Aminolevulinate. 5-Aminolevulinate <=> (S)-4-Amino-5-oxopentanoate (R02272, EC 5.4.3.8). Catalysed by glutamate-1-semialdehyde 2,1-aminomutase: O23A_p2801.
  5-Aminolevulinate <=> Porphobilinogen. 2 5-Aminolevulinate <=> Porphobilinogen + 2 H2O (R00036, EC 4.2.1.24). Catalysed by porphobilinogen synthase: O23A_p3697.
  Porphobilinogen <=> Hydroxymethylbilane. 4 Porphobilinogen + H2O <=> Hydroxymethylbilane + 4 Ammonia (R00084, EC 2.5.1.61). Catalysed by hydroxymethylbilane synthase: O23A_p4130.
  Hydroxymethylbilane <=> Uroporphyrinogen III. Hydroxymethylbilane <=> Uroporphyrinogen III + H2O (R03165, EC 4.2.1.75). Catalysed by uroporphyrinogen-III synthase: O23A_p4129.
  Uroporphyrinogen III <=> Precorrin 2. 2 S-Adenosyl-L-methionine + Uroporphyrinogen III <=> 2 S-Adenosyl-L-homocysteine + Precorrin 2 (R03194, EC 2.1.1.107). Catalysed by uroporphyrin-III C-methyltransferase / precorrin-2 dehydrogenase / sirohydrochlorin ferrochelatase: O23A_p3894, O23A_p4424; uroporphyrin-III C-methyltransferase: O23A_p0068; uroporphyrin-III C-methyltransferase: O23A_p4128.
  Precorrin 2 <=> Sirohydrochlorin. Precorrin 2 + NAD+ <=> Sirohydrochlorin + NADH + H+ (R03947, EC 1.3.1.76). Catalysed by uroporphyrin-III C-methyltransferase / precorrin-2 dehydrogenase / sirohydrochlorin ferrochelatase: O23A_p3894, O23A_p4424.
  Isocitrate <=> Glyoxylate. Isocitrate <=> Succinate + Glyoxylate (R00479, EC 4.1.3.1). Catalysed by isocitrate/methylisocitrate lyase: O23A_p0728.
  Isocitrate <=> 2-Oxoglutarate. Isocitrate + NAD+ <=> 2-Oxoglutarate + CO2 + NADH + H+ (R00709, EC 1.1.1.41). Catalysed by isocitrate dehydrogenase (NAD+): O23A_p2469.
  3-Phospho-D-glycerate <=> 3-Phosphonooxypyruvate. 3-Phospho-D-glycerate + NAD+ <=> 3-Phosphonooxypyruvate + NADH + H+ (R01513, EC 1.1.1.95). Catalysed by D-3-phosphoglycerate dehydrogenase / 2-oxoglutarate reductase: O23A_p0863.
  Glycerone phosphate <=> Methylglyoxal. Glycerone phosphate <=> Methylglyoxal + Orthophosphate (R01016, EC 4.2.3.3). Catalysed by methylglyoxal synthase: O23A_p3179.
  D-Ribose 5-phosphate <=> 5-Phospho-alpha-D-ribose 1-diphosphate. ATP + D-Ribose 5-phosphate <=> AMP + 5-Phospho-alpha-D-ribose 1-diphosphate (R01049, EC 2.7.6.1). Catalysed by ribose-phosphate pyrophosphokinase: O23A_p0328.
  L-Serine <=> O-Acetyl-L-serine. L-Serine + Acetyl-CoA <=> O-Acetyl-L-serine + CoA (R00586, EC 2.3.1.30). Catalysed by serine O-acetyltransferase: O23A_p3509.
  Hydrogen sulfide + O-Acetyl-L-serine <=> Acetate + L-Cysteine. O-Acetyl-L-serine + Hydrogen sulfide <=> L-Cysteine + Acetate (R00897, EC 2.5.1.47). Catalysed by cysteine synthase: O23A_p2324.
  L-Serine <=> 5,10-Methylenetetrahydromethanopterin. L-Serine + 5,6,7,8-Tetrahydromethanopterin <=> 5,10-Methylenetetrahydromethanopterin + Glycine + H2O (R09099, EC 2.1.2.1). Catalysed by glycine hydroxymethyltransferase: O23A_p0150.
  2-Phospho-D-glycerate <=> 3-Phospho-D-glycerate (R01518, EC 5.4.2.12). Catalysed by 2,3-bisphosphoglycerate-independent phosphoglycerate mutase: O23A_p3410.
  alpha-D-Glucose 6-phosphate <=> beta-D-Fructose 6-phosphate (R02740, EC 5.3.1.9). Catalysed by glucose-6-phosphate isomerase: O23A_p3547.
  Homogentisate <=> 4-Maleylacetoacetate. Homogentisate + Oxygen <=> 4-Maleylacetoacetate (R02519, EC 1.13.11.5). Catalysed by homogentisate 1,2-dioxygenase: O23A_p0934.
  4-Maleylacetoacetate <=> 4-Fumarylacetoacetate (R03181, EC 5.2.1.2). Catalysed by maleylacetoacetate isomerase: O23A_p0936.
  4-Hydroxybenzoate <=> Phenol. 4-Hydroxybenzoate <=> Phenol + CO2 (R01238, EC 4.1.1.61). Catalysed by flavin prenyltransferase: O23A_p2828.
  Formate <=> CO2. Formate + NAD+ <=> H+ + CO2 + NADH (R00519, EC 1.17.1.9). Catalysed by formate dehydrogenase major subunit: O23A_p2355; formate dehydrogenase iron-sulfur subunit: O23A_p2354; formate dehydrogenase subunit gamma: O23A_p2353.
  S-(Hydroxymethyl)glutathione <=> S-Formylglutathione. S-(Hydroxymethyl)glutathione + NAD+ <=> S-Formylglutathione + NADH + H+ (R06983, EC 1.1.1.284). Catalysed by S-(hydroxymethyl)glutathione dehydrogenase / alcohol dehydrogenase: O23A_p3497.
  S-Formylglutathione <=> Formate. S-Formylglutathione + H2O <=> Formate + Glutathione (R00527, EC 3.1.2.12). Catalysed by S-formylglutathione hydrolase: O23A_p3498.
  D-Gluconic acid <=> 6-Phospho-D-gluconate. ATP + D-Gluconic acid <=> ADP + 6-Phospho-D-gluconate (R01737, EC 2.7.1.12). Catalysed by gluconokinase: O23A_p3416.
  2-Dehydro-3-deoxy-D-gluconate <=> (4S)-4,6-Dihydroxy-2,5-dioxohexanoate. 2-Dehydro-3-deoxy-D-gluconate + NAD+ <=> (4S)-4,6-Dihydroxy-2,5-dioxohexanoate + NADH + H+ (R01542, EC 1.1.1.127). Catalysed by 2-dehydro-3-deoxy-D-gluconate 5-dehydrogenase: O23A_p0540.
  L-Aspartate 4-semialdehyde <=> (2S,4S)-4-Hydroxy-2,3,4,5-tetrahydrodipicolinate. L-Aspartate 4-semialdehyde + Pyruvate <=> (2S,4S)-4-Hydroxy-2,3,4,5-tetrahydrodipicolinate + H2O (R10147, EC 4.3.3.7). Catalysed by 4-hydroxy-tetrahydrodipicolinate synthase: O23A_p2769, O23A_p3153.
  3-Hydroxypimeloyl-CoA <=> 3-Oxopimeloyl-CoA. 3-Hydroxypimeloyl-CoA + NAD+ <=> 3-Oxopimeloyl-CoA + NADH + H+ (R05305, EC 1.1.1.35). Catalysed by 3-hydroxyacyl-CoA dehydrogenase / enoyl-CoA hydratase / 3-hydroxybutyryl-CoA epimerase: O23A_p1313; 3-hydroxyacyl-CoA dehydrogenase / enoyl-CoA hydratase / 3-hydroxybutyryl-CoA epimerase / enoyl-CoA isomerase: O23A_p3753.
  3-Oxopimeloyl-CoA <=> Glutaryl-CoA. 3-Oxopimeloyl-CoA + CoA <=> Glutaryl-CoA + Acetyl-CoA (R05586, EC 2.3.1.16). Catalysed by acetyl-CoA acyltransferase: O23A_p1312, O23A_p3752.
  Ammonia <=> L-Glutamine. ATP + L-Glutamate + Ammonia <=> ADP + Orthophosphate + L-Glutamine (R00253, EC 6.3.1.2). Catalysed by glutamine synthetase: O23A_p3430, O23A_p3874.
  Acrylic acid <=> Acrylamide. Acrylic acid + Ammonia <=> Acrylamide + H2O (R05551, EC 3.5.1.4). Catalysed by amidase: O23A_p4339.
  3'-Phosphoadenylyl sulfate <=> Adenylyl sulfate. 3'-Phosphoadenylyl sulfate + H2O <=> Adenylyl sulfate + Orthophosphate (R00508, EC 3.1.3.7). Catalysed by 3'(2'), 5'-bisphosphate nucleotidase: O23A_p4253, O23A_p4540.
  O-Succinyl-L-homoserine + Hydrogen sulfide <=> L-Homocysteine + Succinate (R01288, EC 2.5.1.48). Catalysed by cystathionine gamma-synthase: O23A_p4258.
  Hydrogen sulfide <=> Sulfur. Hydrogen sulfide + NAD+ <=> Sulfur + NADH + H+ (R10419, EC 1.8.1.18). Catalysed by CoA-dependent NAD(P)H sulfur oxidoreductase: O23A_p3948.
  Hydrogen sulfide <=> Sulfur. Hydrogen sulfide + NADP+ <=> Sulfur + NADPH + H+ (R10438, EC 1.8.1.18). Catalysed by CoA-dependent NAD(P)H sulfur oxidoreductase: O23A_p3948.
  Thiosulfate <=> Sulfite. Thiosulfate + Cyanide ion <=> Sulfite + Thiocyanate (R01931, EC 2.8.1.1). Catalysed by thiosulfate sulfurtransferase: O23A_p3713.
  Carbamoyl phosphate <=> Ammonia + CO2. ATP + Ammonia + HCO3- <=> ADP + Carbamoyl phosphate + H2O (R00150, EC 2.7.2.2). Catalysed by carbamate kinase: O23A_p3928.
  D-Glucose 1-phosphate <=> UDP-glucose. UTP + D-Glucose 1-phosphate <=> Diphosphate + UDP-glucose (R00289, EC 2.7.7.9). Catalysed by UTP--glucose-1-phosphate uridylyltransferase: O23A_p4538.
  UDP-glucose <=> UDP-glucuronate. UDP-glucose + H2O + 2 NAD+ <=> UDP-glucuronate + 2 NADH + 2 H+ (R00286, EC 1.1.1.22). Catalysed by UDPglucose 6-dehydrogenase: O23A_p0665, O23A_p2672.
  O-Phospho-L-serine <=> L-Serine. O-Phospho-L-serine + H2O <=> L-Serine + Orthophosphate (R00582, EC 3.1.3.3). Catalysed by phosphoserine phosphatase: O23A_p4302.
  (R)-Lactate <=> Pyruvate. (R)-Lactate + NAD+ <=> Pyruvate + NADH + H+ (R00704, EC 1.1.1.28). Catalysed by D-lactate dehydrogenase: O23A_p3870.
  Ethanol <=> Acetaldehyde. Ethanol + NAD+ <=> Acetaldehyde + NADH + H+ (R00754, EC 1.1.1.1). Catalysed by S-(hydroxymethyl)glutathione dehydrogenase / alcohol dehydrogenase: O23A_p3497; acetaldehyde dehydrogenase / alcohol dehydrogenase: O23A_p0983; alcohol dehydrogenase: O23A_p2110.
  D-Fructose 1-phosphate <=> Glycerone phosphate. D-Fructose 1-phosphate <=> Glycerone phosphate + D-Glyceraldehyde (R02568, EC 4.1.2.13). Catalysed by fructose-bisphosphate aldolase, class II: O23A_p4446.
  alpha-D-Glucose <=> beta-D-Glucose (R01602, EC 5.1.3.3). Catalysed by aldose 1-epimerase: O23A_p3910.
  beta-D-Glucose <=> beta-D-Glucose 6-phosphate. ATP + beta-D-Glucose <=> ADP + beta-D-Glucose 6-phosphate (R01600, EC 2.7.1.2). Catalysed by glucokinase: O23A_p0526.
  beta-D-Glucose <=> beta-D-Glucose 6-phosphate. Polyphosphate + beta-D-Glucose <=> Polyphosphate + beta-D-Glucose 6-phosphate (R02187, EC 2.7.1.63). Catalysed by polyphosphate glucokinase: O23A_p2746.
  alpha-D-Glucose <=> alpha-D-Glucose 6-phosphate. ATP + alpha-D-Glucose <=> ADP + alpha-D-Glucose 6-phosphate (R01786, EC 2.7.1.2). Catalysed by glucokinase: O23A_p0526.
  alpha-D-Glucose <=> alpha-D-Glucose 6-phosphate. Polyphosphate + alpha-D-Glucose <=> Polyphosphate + alpha-D-Glucose 6-phosphate (R02189, EC 2.7.1.63). Catalysed by polyphosphate glucokinase: O23A_p2746.
  D-Glucose 1-phosphate <=> alpha-D-Glucose 6-phosphate (R00959, EC 5.4.2.2). Catalysed by phosphoglucomutase: O23A_p2033.
  Butanal <=> Butanoyl-CoA. Butanal + CoA + NAD+ <=> Butanoyl-CoA + NADH + H+ (R01172, EC 1.2.1.10). Catalysed by acetaldehyde dehydrogenase / alcohol dehydrogenase: O23A_p0983.
  Butanoyl-CoA <=> Crotonoyl-CoA. Butanoyl-CoA + NAD+ <=> Crotonoyl-CoA + NADH + H+ (R01171, EC 1.3.1.44). Catalysed by enoyl-[acyl-carrier protein] reductase / trans-2-enoyl-CoA reductase (NAD+): O23A_p0968, O23A_p3586.
  Benzoyl phosphate <=> Benzoate. Benzoyl phosphate + H2O <=> Benzoate + Orthophosphate (R01421, EC 3.6.1.7). Catalysed by acylphosphatase: O23A_p1453.
  Pyridoxamine <=> Pyridoxal. Pyridoxamine + H2O + Oxygen <=> Pyridoxal + Ammonia + Hydrogen peroxide (R01710, EC 1.4.3.5). Catalysed by pyridoxamine 5'-phosphate oxidase: O23A_p0599.
  Pyridoxine <=> Pyridoxal. Pyridoxine + Oxygen <=> Pyridoxal + Hydrogen peroxide (R01711, EC 1.4.3.5). Catalysed by pyridoxamine 5'-phosphate oxidase: O23A_p0599.
  L-Homoserine <=> O-Phospho-L-homoserine. ATP + L-Homoserine <=> ADP + O-Phospho-L-homoserine (R01771, EC 2.7.1.39). Catalysed by homoserine kinase: O23A_p2303.
  O-Phospho-L-homoserine <=> L-Threonine. O-Phospho-L-homoserine + H2O <=> L-Threonine + Orthophosphate (R01466, EC 4.2.3.1). Catalysed by threonine synthase: O23A_p2302, O23A_p3046.
  L-Homoserine <=> L-Aspartate 4-semialdehyde. L-Homoserine + NAD+ <=> L-Aspartate 4-semialdehyde + NADH + H+ (R01773, EC 1.1.1.3). Catalysed by bifunctional aspartokinase / homoserine dehydrogenase 1: O23A_p2304; bifunctional aspartokinase / homoserine dehydrogenase 2: O23A_p4259.
  L-Homoserine <=> L-Aspartate 4-semialdehyde. L-Homoserine + NADP+ <=> L-Aspartate 4-semialdehyde + NADPH + H+ (R01775, EC 1.1.1.3). Catalysed by bifunctional aspartokinase / homoserine dehydrogenase 1: O23A_p2304; bifunctional aspartokinase / homoserine dehydrogenase 2: O23A_p4259.
  L-Homoserine <=> O-Succinyl-L-homoserine. Succinyl-CoA + L-Homoserine <=> CoA + O-Succinyl-L-homoserine (R01777, EC 2.3.1.46). Catalysed by homoserine O-succinyltransferase/O-acetyltransferase: O23A_p4151.
  Trimethylamine N-oxide <=> Trimethylamine. Trimethylamine + 2 Ferricytochrome c + H2O <=> Trimethylamine N-oxide + 2 Ferrocytochrome c + 2 H+ (R02560, EC 1.7.2.3). Catalysed by trimethylamine-N-oxide reductase (cytochrome c): O23A_p3974.
  N-Succinyl-LL-2,6-diaminoheptanedioate <=> LL-2,6-Diaminoheptanedioate. N-Succinyl-LL-2,6-diaminoheptanedioate + H2O <=> Succinate + LL-2,6-Diaminoheptanedioate (R02734, EC 3.5.1.18). Catalysed by succinyl-diaminopimelate desuccinylase: O23A_p2095.
  LL-2,6-Diaminoheptanedioate <=> meso-2,6-Diaminoheptanedioate (R02735, EC 5.1.1.7). Catalysed by diaminopimelate epimerase: O23A_p4136.
  meso-2,6-Diaminoheptanedioate <=> L-Lysine. meso-2,6-Diaminoheptanedioate <=> L-Lysine + CO2 (R00451, EC 4.1.1.20). Catalysed by diaminopimelate decarboxylase: O23A_p4135.
  D-Fructose <=> D-Fructose 1-phosphate. Protein N(pi)-phospho-L-histidine + D-Fructose <=> Protein histidine + D-Fructose 1-phosphate (R03232, EC 2.7.1.202). Catalysed by fructose PTS system EIIB component: O23A_p0615; fructose PTS system EIIBC or EIIC component: O23A_p1334.
  2-Carboxy-2,5-dihydro-5-oxofuran-2-acetate <=> 2-Oxo-2,3-dihydrofuran-5-acetate. 2-Carboxy-2,5-dihydro-5-oxofuran-2-acetate <=> 2-Oxo-2,3-dihydrofuran-5-acetate + CO2 (R03470, EC 4.1.1.44). Catalysed by 4-carboxymuconolactone decarboxylase: O23A_p0396, O23A_p3061.
  3-Hydroxy-3-(4-methylpent-3-en-1-yl)glutaryl-CoA <=> 7-Methyl-3-oxo-6-octenoyl-CoA. 3-Hydroxy-3-(4-methylpent-3-en-1-yl)glutaryl-CoA <=> 7-Methyl-3-oxo-6-octenoyl-CoA + Acetate (R08090, EC 4.1.3.4). Catalysed by hydroxymethylglutaryl-CoA lyase: O23A_p1215.
  7-Methyl-3-oxo-6-octenoyl-CoA <=> 5-Methylhex-4-enoyl-CoA + Acetyl-CoA. 7-Methyl-3-oxo-6-octenoyl-CoA + CoA <=> 5-Methylhex-4-enoyl-CoA + Acetyl-CoA (R08091, EC 2.3.1.16). Catalysed by acetyl-CoA acyltransferase: O23A_p1312, O23A_p3752.
  (2E)-5-Methylhexa-2,4-dienoyl-CoA <=> 3-Hydroxy-5-methylhex-4-enoyl-CoA. (2E)-5-Methylhexa-2,4-dienoyl-CoA + H2O <=> 3-Hydroxy-5-methylhex-4-enoyl-CoA (R08093, EC 4.2.1.17). Catalysed by 3-hydroxyacyl-CoA dehydrogenase / enoyl-CoA hydratase / 3-hydroxybutyryl-CoA epimerase: O23A_p1313; 3-hydroxyacyl-CoA dehydrogenase / enoyl-CoA hydratase / 3-hydroxybutyryl-CoA epimerase / enoyl-CoA isomerase: O23A_p3753.
  3-Hydroxy-5-methylhex-4-enoyl-CoA <=> 5-Methyl-3-oxo-4-hexenoyl-CoA. 3-Hydroxy-5-methylhex-4-enoyl-CoA + NAD+ <=> 5-Methyl-3-oxo-4-hexenoyl-CoA + NADH + H+ (R08094, EC 1.1.1.35). Catalysed by 3-hydroxyacyl-CoA dehydrogenase / enoyl-CoA hydratase / 3-hydroxybutyryl-CoA epimerase: O23A_p1313; 3-hydroxyacyl-CoA dehydrogenase / enoyl-CoA hydratase / 3-hydroxybutyryl-CoA epimerase / enoyl-CoA isomerase: O23A_p3753.
  5-Methyl-3-oxo-4-hexenoyl-CoA <=> 3-Methylcrotonyl-CoA. 5-Methyl-3-oxo-4-hexenoyl-CoA + CoA <=> 3-Methylcrotonyl-CoA + Acetyl-CoA (R08095, EC 2.3.1.16). Catalysed by acetyl-CoA acyltransferase: O23A_p1312, O23A_p3752.
  O-Phospho-L-serine <=> 3-Phosphonooxypyruvate. O-Phospho-L-serine + 2-Oxoglutarate <=> 3-Phosphonooxypyruvate + L-Glutamate (R04173, EC 2.6.1.52). Catalysed by phosphoserine aminotransferase: O23A_p1149.
  2,3,4,5-Tetrahydrodipicolinate <=> (2S,4S)-4-Hydroxy-2,3,4,5-tetrahydrodipicolinate. 2,3,4,5-Tetrahydrodipicolinate + NAD+ + H2O <=> (2S,4S)-4-Hydroxy-2,3,4,5-tetrahydrodipicolinate + NADH + H+ (R04198, EC 1.17.1.8). Catalysed by 4-hydroxy-tetrahydrodipicolinate reductase: O23A_p0869.
  2,3,4,5-Tetrahydrodipicolinate <=> (2S,4S)-4-Hydroxy-2,3,4,5-tetrahydrodipicolinate. 2,3,4,5-Tetrahydrodipicolinate + NADP+ + H2O <=> (2S,4S)-4-Hydroxy-2,3,4,5-tetrahydrodipicolinate + NADPH + H+ (R04199, EC 1.17.1.8). Catalysed by 4-hydroxy-tetrahydrodipicolinate reductase: O23A_p0869.
  2,3,4,5-Tetrahydrodipicolinate <=> N-Succinyl-2-L-amino-6-oxoheptanedioate. Succinyl-CoA + 2,3,4,5-Tetrahydrodipicolinate + H2O <=> CoA + N-Succinyl-2-L-amino-6-oxoheptanedioate (R04365, EC 2.3.1.117). Catalysed by 2,3,4,5-tetrahydropyridine-2,6-dicarboxylate N-succinyltransferase: O23A_p2448.
  N-Succinyl-LL-2,6-diaminoheptanedioate <=> N-Succinyl-2-L-amino-6-oxoheptanedioate. N-Succinyl-LL-2,6-diaminoheptanedioate + 2-Oxoglutarate <=> N-Succinyl-2-L-amino-6-oxoheptanedioate + L-Glutamate (R04475, EC 2.6.1.17). Catalysed by acetylornithine/N-succinyldiaminopimelate aminotransferase: O23A_p0307.
  trans-3-Chloro-2-propene-1-ol <=> trans-3-Chloroallyl aldehyde. trans-3-Chloro-2-propene-1-ol + NAD+ <=> trans-3-Chloroallyl aldehyde + NADH + H+ (R05233, EC 1.1.1.1). Catalysed by S-(hydroxymethyl)glutathione dehydrogenase / alcohol dehydrogenase: O23A_p3497; acetaldehyde dehydrogenase / alcohol dehydrogenase: O23A_p0983; alcohol dehydrogenase: O23A_p2110.
  cis-3-Chloro-2-propene-1-ol <=> cis-3-Chloroallyl aldehyde. cis-3-Chloro-2-propene-1-ol + NAD+ <=> cis-3-Chloroallyl aldehyde + NADH + H+ (R05234, EC 1.1.1.1). Catalysed by S-(hydroxymethyl)glutathione dehydrogenase / alcohol dehydrogenase: O23A_p3497; acetaldehyde dehydrogenase / alcohol dehydrogenase: O23A_p0983; alcohol dehydrogenase: O23A_p2110.
  Benzoylacetyl-CoA <=> Benzoyl-CoA. Benzoylacetyl-CoA + CoA <=> Benzoyl-CoA + Acetyl-CoA (R05506, EC 2.3.1.16). Catalysed by acetyl-CoA acyltransferase: O23A_p1312, O23A_p3752.
  1-Hydroxymethylnaphthalene <=> 1-Naphthaldehyde. 1-Hydroxymethylnaphthalene + NAD+ <=> 1-Naphthaldehyde + NADH + H+ (R06917, EC 1.1.1.1). Catalysed by S-(hydroxymethyl)glutathione dehydrogenase / alcohol dehydrogenase: O23A_p3497; acetaldehyde dehydrogenase / alcohol dehydrogenase: O23A_p0983; alcohol dehydrogenase: O23A_p2110.
  (2-Naphthyl)methanol <=> 2-Naphthaldehyde. (2-Naphthyl)methanol + NAD+ <=> 2-Naphthaldehyde + NADH + H+ (R06927, EC 1.1.1.1). Catalysed by S-(hydroxymethyl)glutathione dehydrogenase / alcohol dehydrogenase: O23A_p3497; acetaldehyde dehydrogenase / alcohol dehydrogenase: O23A_p0983; alcohol dehydrogenase: O23A_p2110.
  2-Phenylacetamide <=> Phenylacetic acid. 2-Phenylacetamide + H2O <=> Phenylacetic acid + Ammonia (R02540, EC 3.5.1.4). Catalysed by amidase: O23A_p4339.
  Benzamide <=> Benzoate. Benzamide + H2O <=> Benzoate + Ammonia (R05590, EC 3.5.1.4). Catalysed by amidase: O23A_p4339.
  Trinitrotoluene <=> 4-Hydroxylamino-2,6-dinitrotoluene. Trinitrotoluene + 2 NADPH + 2 H+ <=> 4-Hydroxylamino-2,6-dinitrotoluene + 2 NADP+ + H2O (R08014, EC 1.-.-.-). Catalysed by N-ethylmaleimide reductase: O23A_p0943, O23A_p2863.
  2,4-Diamino-6-nitrotoluene <=> 2,4-Diamino-6-hydroxylaminotoluene (R08034, EC 1.12.99.6). Catalysed by hydrogenase large subunit: O23A_p1079; hydrogenase small subunit: O23A_p1076.
  Trinitrotoluene <=> 4-Hydroxylamino-2,6-dinitrotoluene. Trinitrotoluene + 2 NADH + 2 H+ <=> 4-Hydroxylamino-2,6-dinitrotoluene + 2 NAD+ + H2O (R08017, EC 1.-.-.-). Catalysed by N-ethylmaleimide reductase: O23A_p0943, O23A_p2863.
  Trinitrotoluene <=> 2-Hydroxylamino-4,6-dinitrotoluene. Trinitrotoluene + 2 NADH + 2 H+ <=> 2-Hydroxylamino-4,6-dinitrotoluene + 2 NAD+ + H2O (R08042, EC 1.-.-.-). Catalysed by N-ethylmaleimide reductase: O23A_p0943, O23A_p2863.
  3,24-Dioxocholest-4-en-26-oyl-CoA <=> 3-Oxochol-4-en-24-oyl-CoA. 3,24-Dioxocholest-4-en-26-oyl-CoA + CoA <=> 3-Oxochol-4-en-24-oyl-CoA + Propanoyl-CoA (R13467, EC 2.3.1.16). Catalysed by acetyl-CoA acyltransferase: O23A_p1312, O23A_p3752.
  3,22-Dioxochol-4-en-24-oyl-CoA <=> 3-Oxopregnene-20-carboxyl-CoA. 3,22-Dioxochol-4-en-24-oyl-CoA + CoA <=> 3-Oxopregnene-20-carboxyl-CoA + Acetyl-CoA (R13471, EC 2.3.1.16). Catalysed by acetyl-CoA acyltransferase: O23A_p1312, O23A_p3752.
  3-[(3aS,4S,5R,7aS)-5-Hydroxy-7a-methyl-1-oxooctahydro-1H-inden-4-yl]-3-oxopropanoyl-CoA <=> (3aS,4S,5R,7aS)-5-Hydroxy-7a-methyl-1-oxooctahydro-1H-indene-4-carboxyl-CoA + Acetyl-CoA. 3-[(3aS,4S,5R,7aS)-5-Hydroxy-7a-methyl-1-oxooctahydro-1H-inden-4-yl]-3-oxopropanoyl-CoA + CoA <=> (3aS,4S,5R,7aS)-5-Hydroxy-7a-methyl-1-oxooctahydro-1H-indene-4-carboxyl-CoA + Acetyl-CoA (R13479, EC 2.3.1.16). Catalysed by acetyl-CoA acyltransferase: O23A_p1312, O23A_p3752.
  9-Carboxy-6-methyl-3,7-dioxononanoyl-CoA <=> 7-Carboxy-4-methyl-5-oxoheptanoyl-CoA. 9-Carboxy-6-methyl-3,7-dioxononanoyl-CoA + CoA <=> 7-Carboxy-4-methyl-5-oxoheptanoyl-CoA + Acetyl-CoA (R13483, EC 2.3.1.16). Catalysed by acetyl-CoA acyltransferase: O23A_p1312, O23A_p3752.

## Other genes on the map
  O23A_p0539: 4-deoxy-L-threo-5-hexosulose-uronate ketol-isomerase [K01815; EC 5.3.1.17]
  O23A_p3975: Trimethylamine-N-oxide reductase associated c-type cytochrome TorY [K03532]
  O23A_p0146: Chaperone protein TorD [K03533]
  O23A_p1805: Ferredoxin 2Fe-2S [K04755]

## Modules complete in this genome
  Pentose phosphate pathway, non-oxidative phase, fructose-6P => ribose-5P (M00007)
  Assimilatory sulfate reduction, sulfate => H2S (M00176)
  Dissimilatory nitrate reduction, nitrate => ammonia (M00530)
  Phosphate acetyltransferase-acetate kinase pathway, acetyl-CoA => acetate (M00579)
  CAM (Crassulacean acid metabolism), dark (M00168)
  Methylcitrate cycle (M00982)
  Sulfur reduction, sulfur => sulfide (M00986)
